Gut microbiome atlas model msp_0084: Steroid hormone biosynthesis
Organism: Prevotella sp. RUG457 & sp. RUG782 & sp. CAG:386 (metagenomic species pangenome msp_0084)
16 reactions.
The model file names no subsystems; reactions are grouped by the subsystem or pathway that their identifiers have in BiGG, VMH, KEGG or MetaCyc, so a group may be only a fragment of its pathway.

- NADH + H+ + Androstenedione → NAD + Testosterone in the cytosol. Testosterone:NAD+ oxidoreductase (EC 1.1.1.51, 1.1.1.63, 1.1.1.239), no gene assigned.
- NADPH + H+ + Cortisone → NADP + Cortisol in the cytosol. Cortisol:NADP+ 11-oxidoreductase (EC 1.1.1.146), no gene assigned.
- NADP + Corticosterone ⇌ NADPH + H+ + 11-Dehydrocorticosterone in the cytosol. Corticosterone:NADP+ 11-oxidoreductase (EC 1.1.1.146), no gene assigned.
- H2O + Estrone 3-sulfate → Sulfate + H+ + Estrone in the cytosol. Estrone 3-sulfate sulfohydrolase (EC 3.1.6.1), no gene assigned.
- NADH + H+ + Estrone → NAD + Estradiol in the cytosol. Estradiol-17beta:NAD+ 17-oxidoreductase (EC 1.1.1.51, 1.1.1.62), no gene assigned.
- NADPH + H+ + Estrone → NADP + Estradiol in the cytosol. Estradiol-17beta:NADP+ 17-oxidoreductase (EC 1.1.1.51, 1.1.1.62), no gene assigned.
- NADH + H+ + Urocortisone → NAD + Cortolone in the cytosol. Cortolone:NAD+ oxidoreductase (EC 1.1.1.53), no gene assigned.
- NADH + H+ + Urocortisol → NAD + Cortol in the cytosol. Cortol:NAD+ oxidoreductase (EC 1.1.1.53), no gene assigned.
- NADP + Tetrahydrocorticosterone ⇌ NADPH + H+ + 5beta-Pregnane-3alpha,21-diol-11,20-dione in the cytosol. Tetrahydrocorticosterone:NADP+ 11-oxidoreductase (EC 1.1.1.146), no gene assigned.
- NADH + H+ + 5beta-Pregnane-3alpha,21-diol-11,20-dione → NAD + 3alpha,20alpha,21-Trihydroxy-5beta-pregnane-11-one in the cytosol. 3alpha,20alpha,21-Trihydroxy-5beta-pregnane-11-one:NAD+ (EC 1.1.1.53), no gene assigned.
- NADH + H+ + 3alpha-Hydroxy-5beta-pregnane-20-one → NAD + Diol in the cytosol. Pregnanediol:NAD+ oxidoreductase (EC 1.1.1.53), no gene assigned.
- NADH + H+ + 16alpha-Hydroxyestrone → NAD + Estriol in the cytosol. Estriol:NAD+ 17-oxidoreductase (EC 1.1.1.62), no gene assigned.
- NADP + Estriol ⇌ NADPH + H+ + 16alpha-Hydroxyestrone in the cytosol. Estriol:NADP+ 17-oxidoreductase (EC 1.1.1.62), no gene assigned.
- NADP + 4-Androsten-11beta-ol-3,17-dione ⇌ NADPH + H+ + Adrenosterone in the cytosol. 11beta-Hydroxyandrost-4-ene-3,17-dione:NADP+ 11-oxidoreductase (EC 1.1.1.146), no gene assigned.
- NADH + H+ + 4-Androsten-11beta-ol-3,17-dione → NAD + 11beta-Hydroxytestosterone in the cytosol. 11beta,17beta-dihydroxy-4-androsten-3-one:NAD+ 17-oxidoreductase (EC 1.1.1.62), no gene assigned.
- NADP + 11beta-Hydroxytestosterone ⇌ NADPH + H+ + 4-Androsten-11beta-ol-3,17-dione in the cytosol. 11beta,17beta-dihydroxy-4-androsten-3-one:NADP+ 17-oxidoreductase (EC 1.1.1.62), no gene assigned.